Model Exported from COBRA Toolbox (emilpaulitz/PCM): MetaCyc:4-aminobutanoate degradation I
Organism: an organism or community that the file does not name
3 reactions.

- H2O, water + Succinate semialdehyde + NAD+ + 0.447505 prot_standard => NADH + Succinate + H+, proton in the chloroplast. succinate-semialdehyde:NAD+ oxidoreductase (EC 1.2.1.16, 1.2.1.24), no gene assigned. Evidence and GPR from Uniprot or BRENDA
- alpha-Ketoglutarate, 2-Oxoglutarate + H+, proton + 4-Aminobutanoate + 0.447505 prot_standard => Glutamate + Succinate semialdehyde in the chloroplast. 4-aminobutanoate:2-oxoglutarate aminotransferase (EC 2.6.1.19), no gene assigned. Evidence and GPR from Uniprot or BRENDA
- Glutamate + Succinate semialdehyde + 0.447505 prot_standard => alpha-Ketoglutarate, 2-Oxoglutarate + H+, proton + 4-Aminobutanoate in the chloroplast. 4-aminobutanoate:2-oxoglutarate aminotransferase (reversible) (EC 2.6.1.19), no gene assigned. Evidence and GPR from Uniprot or BRENDA